D-Glutamine and D-glutamate metabolism in Ruminiclostridium cellulolyticum H10
Subsystem of KBase model GCF_000022065.1, a genome-scale metabolic model of Ruminiclostridium cellulolyticum H10. It holds 3 reactions and 3 genes.
The model file names no subsystems; reactions are grouped by the subsystem or pathway that their identifiers have in BiGG, VMH, KEGG or MetaCyc, so a group may be only a fragment of its pathway.

1. UDP-N-acetylmuramate:L-alanine ligase (ADP-forming) (rxn02286_c0), EC 6.3.2.8
   ATP + L-Alanine + UDP-MurNAc → ADP + Phosphate + H+ + UDP-N-acetylmuramoyl-L-alanine  (cytosol)
   Genes: CCEL_RS15565

2. UDP-N-acetylmuramoyl-L-alanine:D-glutamate ligase(ADP-forming) (rxn02008_c0), EC 6.3.2.9
   ATP + D-Glutamate + UDP-N-acetylmuramoyl-L-alanine → ADP + Phosphate + H+ + UDP-N-acetylmuramoyl-L-alanyl-D-glutamate  (cytosol)
   Genes: CCEL_RS08705

3. glutamate racemase (rxn00193_c0), EC 5.1.1.3
   L-Glutamate ⇌ D-Glutamate  (cytosol)
   Genes: CCEL_RS17060

Genes: CCEL_RS15565, CCEL_RS08705, CCEL_RS17060